Cardiolipin Biosynthesis CL(16:0/18:1(9Z)/18:1(11Z)/16:1(9Z)) (SMP0092690, PW093711)

Organism: Rattus norvegicus
Category: Metabolic

Description
Cardiolipin (CL) is an important component of the inner mitochondrial membrane where it constitutes about 20% of the total lipid composition. It is essential for the optimal function of numerous enzymes that are involved in mitochondrial energy metabolism (Wikipedia). Cardiolipin biosynthesis occurs mainly in the mitochondria, but there also exists an alternative synthesis route for CDP-diacylglycerol that takes place in the endoplasmic reticulum. This second route may supplement this pathway. All membrane-localized enzymes are coloured dark green in the image. First, dihydroxyacetone phosphate (or glycerone phosphate) from glycolysis is used by the cytosolic enzyme glycerol-3-phosphate dehydrogenase [NAD(+)] to synthesize sn-glycerol 3-phosphate. Second, the mitochondrial outer membrane enzyme glycerol-3-phosphate acyltransferase esterifies an acyl-group to the sn-1 position of sn-glycerol 3-phosphate to form 1-acyl-sn-glycerol 3-phosphate (lysophosphatidic acid or LPA). Third, the enzyme 1-acyl-sn-glycerol-3-phosphate acyltransferase converts LPA into phosphatidic acid (PA or 1,2-diacyl-sn-glycerol 3-phosphate) by esterifying an acyl-group to the sn-2 position of the glycerol backbone. PA is then transferred to the inner mitochondrial membrane to continue cardiolipin synthesis. Fourth, magnesium-dependent phosphatidate cytidylyltransferase catalyzes the conversion of PA into CDP-diacylglycerol. Fifth, CDP-diacylglycerol--glycerol-3-phosphate 3-phosphatidyltransferase synthesizes phosphatidylglycerophosphate (PGP). Sixth, phosphatidylglycerophosphatase and protein-tyrosine phosphatase dephosphorylates PGP to form phosphatidylglycerol (PG). Last, cardiolipin synthase catalyzes the synthesis of cardiolipin by transferring a phosphatidyl group from a second CDP-diacylglycerol to PG. It requires a divalent metal cation cofactor.

Proteins
Phosphatidate cytidylyltransferase (Cds2, G3V8W2); Phosphatidylglycerophosphatase and protein-tyrosine phosphatase 1 (Ptpmt1, G3V7B6); CDP-diacylglycerol--glycerol-3-phosphate 3-phosphatidyltransferase (Pgs1, D4A5W8); Cardiolipin synthase (CMP-forming) (Crls1, Q5U2V5); Glycerol-3-phosphate dehydrogenase [NAD(+)] (Gpd1l, D3ZAP9); Glycerol-3-phosphate acyltransferase 2, mitochondrial (Gpat2, D3ZI76); 1-acylglycerol-3-phosphate O-acyltransferase 1

Metabolites
CDP-DG(16:0/18:1(9Z)); CDP-DG(18:1(11Z)/16:1(9Z)); CL(16:0/18:1(9Z)/18:1(11Z)/16:1(9Z)); Coenzyme A; Cytidine monophosphate; Cytidine triphosphate; Dihydroxyacetone phosphate; Glycerol 3-phosphate; Hydrogen Ion; LPA(16:0/0:0); NAD; NADH; Oleoyl-CoA; PA(16:0/18:1(9Z)); PG(16:0/18:1(9Z)); PGP(16:0/18:1(9Z)); Palmityl-CoA; Phosphate; Pyrophosphate; Water

Reactions
1. NADH + Dihydroxyacetone phosphate + Hydrogen Ion => NAD + Glycerol 3-phosphate; enzyme: Glycerol-3-phosphate dehydrogenase [NAD(+)], cytoplasmic (Gpd1l)
2. Palmityl-CoA + Glycerol 3-phosphate => Coenzyme A + LPA(16:0/0:0); enzyme: Glycerol-3-phosphate acyltransferase 2, mitochondrial (Gpat2)
3. Oleoyl-CoA + LPA(16:0/0:0) => Coenzyme A + PA(16:0/18:1(9Z)); enzyme: 1-acylglycerol-3-phosphate O-acyltransferase 1
4. Transport: PA(16:0/18:1(9Z)) [Mitochondrial Outer Membrane] => PA(16:0/18:1(9Z)) [Mitochondrial Inner Membrane]
5. PA(16:0/18:1(9Z)) + Cytidine triphosphate => CDP-DG(16:0/18:1(9Z)) + Pyrophosphate; enzyme: Phosphatidate cytidylyltransferase (Cds2); EC 2.7.7.41
6. CDP-DG(16:0/18:1(9Z)) + Glycerol 3-phosphate => Cytidine monophosphate + PGP(16:0/18:1(9Z)); enzyme: CDP-diacylglycerol--glycerol-3-phosphate 3-phosphatidyltransferase (Pgs1); EC 2.7.8.5
7. Water + PGP(16:0/18:1(9Z)) => PG(16:0/18:1(9Z)) + Phosphate; enzyme: Phosphatidylglycerophosphatase and protein-tyrosine phosphatase 1 (Ptpmt1)
8. CDP-DG(18:1(11Z)/16:1(9Z)) + PG(16:0/18:1(9Z)) => Cytidine monophosphate + CL(16:0/18:1(9Z)/18:1(11Z)/16:1(9Z)); enzyme: Cardiolipin synthase (CMP-forming) (Crls1)

Linked pathways
Glycolysis via Dihydroxyacetone phosphate